Tyrosine, Tryptophan, and Phenylalanine Metabolism in an organism or community that the file does not name
Subsystem of minimal_trustworthy_baseline_v1 (nk17111025-hub/ATCC23270-GEM), a genome-scale metabolic model of an organism or community that the file does not name. It holds 14 reactions.
The model file names no subsystems; reactions are grouped by the subsystem or pathway that their identifiers have in BiGG, VMH, KEGG or MetaCyc, so a group may be only a fragment of its pathway.

1. 2-dehydro-3-deoxyphosphoheptonate aldolase (DDPA), EC 2.5.1.54
   H2O + Phosphoenolpyruvate + D-Erythrose_4-phosphate → Orthophosphate + 2-Dehydro-3-deoxy-D-arabino-heptonate_7-phosphate  (cytoplasm)

2. 3-dehydroquinate synthase (DHQS), EC 4.2.3.4
   2-Dehydro-3-deoxy-D-arabino-heptonate_7-phosphate → Orthophosphate + 3-Dehydroquinate  (cytoplasm)

3. shikimate-kinase (SHKK), EC 2.7.1.71
   ATP + Shikimate → H+ + ADP + Shikimate_3-phosphate  (cytoplasm)

4. 3-phosphoshikimate 1-carboxyvinyltransferase (PSCVT), EC 2.5.1.19
   Phosphoenolpyruvate + Shikimate_3-phosphate ⇌ Orthophosphate + 5-O-1-Carboxyvinyl-3-phosphoshikimate  (cytoplasm)

5. chorismate synthase (CHORS), EC 4.2.3.5
   5-O-1-Carboxyvinyl-3-phosphoshikimate → Orthophosphate + Chorismate  (cytoplasm)

6. chorismate mutase (CHORM), EC 5.4.99.5
   Chorismate ⇌ Prephenate  (cytoplasm)

7. prephenate dehydratase (PPNDH), EC 4.2.1.51, 4.2.1.91
   H+ + Prephenate → H2O + CO2 + Phenylpyruvate  (cytoplasm)

8. phenylalanine transaminase (PHETA1), EC 2.6.1.1, 2.6.1.5, 2.6.1.57
   2-Oxoglutarate + L-Phenylalanine ⇌ L-Glutamate + Phenylpyruvate  (cytoplasm)

9. tyrosine transaminase (TYRTA), EC 2.6.1.1, 2.6.1.5, 2.6.1.57
   L-Glutamate + 3-4-Hydroxyphenylpyruvate ⇌ 2-Oxoglutarate + L-Tyrosine  (cytoplasm)

10. prephenate dehydrogenase (PPND), EC 1.3.1.12
   NAD + Prephenate → CO2 + NADH + 3-4-Hydroxyphenylpyruvate  (cytoplasm)

11. indole-3-glycerol-phosphate synthase (IGPS), EC 4.1.1.48
   H+ + 1-2-Carboxyphenylamino-1-deoxy-D-ribulose_5-phosphate ⇌ H2O + CO2 + 1-Indol-3-ylglycerol_3-phosphate  (cytoplasm)

12. tryptophan synthase (indoleglycerol phosphate) (TRPS3), EC 4.1.2.8, 4.2.1.20
   1-Indol-3-ylglycerol_3-phosphate ⇌ D-Glyceraldehyde_3-phosphate + Indole  (cytoplasm)

13. tryptophan synthase (indole) (TRPS2), EC 4.2.1.122, 4.2.1.20
   L-Serine + Indole ⇌ H2O + L-Tryptophan  (cytoplasm)

14. anthranilate phosphoribosyltransferase (ANPRT), EC 2.4.2.18
   Anthranilate + PRPP → Pyrophosphate + N-5-Phospho-D-ribosylanthranilate  (cytoplasm)